test (arendma/Crekapp): Transport, extracellular (part 2 of 2)
Organism: an organism or community that the file does not name
199 reactions and 54 genes.

reaction | equation | compartment | EC | gene rule | PMID
Aminophospholipid translocase (pe1819Z1835Z9Z12Z), extracellular (No4) | 3.3307e-06 prot_A0A2K3CT86 [cytosol] + pmet_PE1819Z1835Z9Z12Zt [cytosol] -> ADP [cytosol] + H+ [cytosol] + phosphatidylethanolamine (18:1(9Z)/18:3(5Z,9Z,12Z)) [extra-organism] + Phosphate [cytosol] | several | - | A0A2K3CT86 | -
Aminophospholipid translocase (pe1819Z1845Z9Z12Z15Z), extracellular (arm) | ATP + H2O + phosphatidylethanolamine (18:1(9Z)/18:4(5Z,9Z,12Z,15Z)) -> pmet_PE1819Z1845Z9Z12Z15Zt | cytosol | - | A0A2K3D560 or A0A2K3D566 or A0A2K3CT80 or A0A2K3CT86 | -
Aminophospholipid translocase (pe1819Z1845Z9Z12Z15Z), extracellular (No1) | 3.3307e-06 prot_A0A2K3D560 [cytosol] + pmet_PE1819Z1845Z9Z12Z15Zt [cytosol] -> ADP [cytosol] + H+ [cytosol] + phosphatidylethanolamine (18:1(9Z)/18:4(5Z,9Z,12Z,15Z)) [extra-organism] + Phosphate [cytosol] | several | - | A0A2K3D560 | -
Aminophospholipid translocase (pe1819Z1845Z9Z12Z15Z), extracellular (No2) | 3.3307e-06 prot_A0A2K3D566 [cytosol] + pmet_PE1819Z1845Z9Z12Z15Zt [cytosol] -> ADP [cytosol] + H+ [cytosol] + phosphatidylethanolamine (18:1(9Z)/18:4(5Z,9Z,12Z,15Z)) [extra-organism] + Phosphate [cytosol] | several | - | A0A2K3D566 | -
Aminophospholipid translocase (pe1819Z1845Z9Z12Z15Z), extracellular (No3) | 3.3307e-06 prot_A0A2K3CT80 [cytosol] + pmet_PE1819Z1845Z9Z12Z15Zt [cytosol] -> ADP [cytosol] + H+ [cytosol] + phosphatidylethanolamine (18:1(9Z)/18:4(5Z,9Z,12Z,15Z)) [extra-organism] + Phosphate [cytosol] | several | - | A0A2K3CT80 | -
Aminophospholipid translocase (pe1819Z1845Z9Z12Z15Z), extracellular (No4) | 3.3307e-06 prot_A0A2K3CT86 [cytosol] + pmet_PE1819Z1845Z9Z12Z15Zt [cytosol] -> ADP [cytosol] + H+ [cytosol] + phosphatidylethanolamine (18:1(9Z)/18:4(5Z,9Z,12Z,15Z)) [extra-organism] + Phosphate [cytosol] | several | - | A0A2K3CT86 | -
Aminophospholipid translocase (pe1829Z12Z1835Z9Z12Z), extracellular (arm) | ATP + H2O + phosphatidylethanolamine (18:2(9Z,12Z)/18:3(5Z,9Z,12Z)) -> pmet_PE1829Z12Z1835Z9Z12Zt | cytosol | - | A0A2K3D560 or A0A2K3D566 or A0A2K3CT80 or A0A2K3CT86 | -
Aminophospholipid translocase (pe1829Z12Z1835Z9Z12Z), extracellular (No1) | 3.3307e-06 prot_A0A2K3D560 [cytosol] + pmet_PE1829Z12Z1835Z9Z12Zt [cytosol] -> ADP [cytosol] + H+ [cytosol] + phosphatidylethanolamine (18:2(9Z,12Z)/18:3(5Z,9Z,12Z)) [extra-organism] + Phosphate [cytosol] | several | - | A0A2K3D560 | -
Aminophospholipid translocase (pe1829Z12Z1835Z9Z12Z), extracellular (No2) | 3.3307e-06 prot_A0A2K3D566 [cytosol] + pmet_PE1829Z12Z1835Z9Z12Zt [cytosol] -> ADP [cytosol] + H+ [cytosol] + phosphatidylethanolamine (18:2(9Z,12Z)/18:3(5Z,9Z,12Z)) [extra-organism] + Phosphate [cytosol] | several | - | A0A2K3D566 | -
Aminophospholipid translocase (pe1829Z12Z1835Z9Z12Z), extracellular (No3) | 3.3307e-06 prot_A0A2K3CT80 [cytosol] + pmet_PE1829Z12Z1835Z9Z12Zt [cytosol] -> ADP [cytosol] + H+ [cytosol] + phosphatidylethanolamine (18:2(9Z,12Z)/18:3(5Z,9Z,12Z)) [extra-organism] + Phosphate [cytosol] | several | - | A0A2K3CT80 | -
Aminophospholipid translocase (pe1829Z12Z1835Z9Z12Z), extracellular (No4) | 3.3307e-06 prot_A0A2K3CT86 [cytosol] + pmet_PE1829Z12Z1835Z9Z12Zt [cytosol] -> ADP [cytosol] + H+ [cytosol] + phosphatidylethanolamine (18:2(9Z,12Z)/18:3(5Z,9Z,12Z)) [extra-organism] + Phosphate [cytosol] | several | - | A0A2K3CT86 | -
Aminophospholipid translocase (pg18111Z160), extracellular (arm) | ATP + H2O + Phosphatidylglycerol (1-(11Z)-octadecenoyl,2-hexadecanoyl, 18:1(11Z)/16:0) -> pmet_PG18111Z160t | cytosol | - | A0A2K3D560 or A0A2K3D566 or A0A2K3CT80 or A0A2K3CT86 | -
Aminophospholipid translocase (pg18111Z160), extracellular (No1) | 3.3307e-06 prot_A0A2K3D560 [cytosol] + pmet_PG18111Z160t [cytosol] -> ADP [cytosol] + H+ [cytosol] + Phosphatidylglycerol (1-(11Z)-octadecenoyl,2-hexadecanoyl, 18:1(11Z)/16:0) [extra-organism] + Phosphate [cytosol] | several | - | A0A2K3D560 | -
Aminophospholipid translocase (pg18111Z160), extracellular (No2) | 3.3307e-06 prot_A0A2K3D566 [cytosol] + pmet_PG18111Z160t [cytosol] -> ADP [cytosol] + H+ [cytosol] + Phosphatidylglycerol (1-(11Z)-octadecenoyl,2-hexadecanoyl, 18:1(11Z)/16:0) [extra-organism] + Phosphate [cytosol] | several | - | A0A2K3D566 | -
Aminophospholipid translocase (pg18111Z160), extracellular (No3) | 3.3307e-06 prot_A0A2K3CT80 [cytosol] + pmet_PG18111Z160t [cytosol] -> ADP [cytosol] + H+ [cytosol] + Phosphatidylglycerol (1-(11Z)-octadecenoyl,2-hexadecanoyl, 18:1(11Z)/16:0) [extra-organism] + Phosphate [cytosol] | several | - | A0A2K3CT80 | -
Aminophospholipid translocase (pg18111Z160), extracellular (No4) | 3.3307e-06 prot_A0A2K3CT86 [cytosol] + pmet_PG18111Z160t [cytosol] -> ADP [cytosol] + H+ [cytosol] + Phosphatidylglycerol (1-(11Z)-octadecenoyl,2-hexadecanoyl, 18:1(11Z)/16:0) [extra-organism] + Phosphate [cytosol] | several | - | A0A2K3CT86 | -
Aminophospholipid translocase (pg1819Z160), extracellular (arm) | ATP + H2O + Phosphatidylglycerol (1-(9Z)-octadecenoyl,2-hexadecanoyl, 18:1(9Z)/16:0) -> pmet_PG1819Z160t | cytosol | - | A0A2K3D560 or A0A2K3D566 or A0A2K3CT80 or A0A2K3CT86 | -
Aminophospholipid translocase (pg1819Z160), extracellular (No1) | 3.3307e-06 prot_A0A2K3D560 [cytosol] + pmet_PG1819Z160t [cytosol] -> ADP [cytosol] + H+ [cytosol] + Phosphatidylglycerol (1-(9Z)-octadecenoyl,2-hexadecanoyl, 18:1(9Z)/16:0) [extra-organism] + Phosphate [cytosol] | several | - | A0A2K3D560 | -
Aminophospholipid translocase (pg1819Z160), extracellular (No2) | 3.3307e-06 prot_A0A2K3D566 [cytosol] + pmet_PG1819Z160t [cytosol] -> ADP [cytosol] + H+ [cytosol] + Phosphatidylglycerol (1-(9Z)-octadecenoyl,2-hexadecanoyl, 18:1(9Z)/16:0) [extra-organism] + Phosphate [cytosol] | several | - | A0A2K3D566 | -
Aminophospholipid translocase (pg1819Z160), extracellular (No3) | 3.3307e-06 prot_A0A2K3CT80 [cytosol] + pmet_PG1819Z160t [cytosol] -> ADP [cytosol] + H+ [cytosol] + Phosphatidylglycerol (1-(9Z)-octadecenoyl,2-hexadecanoyl, 18:1(9Z)/16:0) [extra-organism] + Phosphate [cytosol] | several | - | A0A2K3CT80 | -
Aminophospholipid translocase (pg1819Z160), extracellular (No4) | 3.3307e-06 prot_A0A2K3CT86 [cytosol] + pmet_PG1819Z160t [cytosol] -> ADP [cytosol] + H+ [cytosol] + Phosphatidylglycerol (1-(9Z)-octadecenoyl,2-hexadecanoyl, 18:1(9Z)/16:0) [extra-organism] + Phosphate [cytosol] | several | - | A0A2K3CT86 | -
Aminophospholipid translocase (pgp18111Z160), extracellular (arm) | ATP + H2O + Phosphatidylglycerophosphate (1-(11Z)-octadecenoyl,2-hexadecanoyl, 18:1(11Z)/16:0) -> pmet_PGP18111Z160t | cytosol | - | A0A2K3D560 or A0A2K3D566 or A0A2K3CT80 or A0A2K3CT86 | -
Aminophospholipid translocase (pgp18111Z160), extracellular (No1) | 3.3307e-06 prot_A0A2K3D560 [cytosol] + pmet_PGP18111Z160t [cytosol] -> ADP [cytosol] + H+ [cytosol] + Phosphatidylglycerophosphate (1-(11Z)-octadecenoyl,2-hexadecanoyl, 18:1(11Z)/16:0) [extra-organism] + Phosphate [cytosol] | several | - | A0A2K3D560 | -
Aminophospholipid translocase (pgp18111Z160), extracellular (No2) | 3.3307e-06 prot_A0A2K3D566 [cytosol] + pmet_PGP18111Z160t [cytosol] -> ADP [cytosol] + H+ [cytosol] + Phosphatidylglycerophosphate (1-(11Z)-octadecenoyl,2-hexadecanoyl, 18:1(11Z)/16:0) [extra-organism] + Phosphate [cytosol] | several | - | A0A2K3D566 | -
Aminophospholipid translocase (pgp18111Z160), extracellular (No3) | 3.3307e-06 prot_A0A2K3CT80 [cytosol] + pmet_PGP18111Z160t [cytosol] -> ADP [cytosol] + H+ [cytosol] + Phosphatidylglycerophosphate (1-(11Z)-octadecenoyl,2-hexadecanoyl, 18:1(11Z)/16:0) [extra-organism] + Phosphate [cytosol] | several | - | A0A2K3CT80 | -
Aminophospholipid translocase (pgp18111Z160), extracellular (No4) | 3.3307e-06 prot_A0A2K3CT86 [cytosol] + pmet_PGP18111Z160t [cytosol] -> ADP [cytosol] + H+ [cytosol] + Phosphatidylglycerophosphate (1-(11Z)-octadecenoyl,2-hexadecanoyl, 18:1(11Z)/16:0) [extra-organism] + Phosphate [cytosol] | several | - | A0A2K3CT86 | -
Aminophospholipid translocase (pgp1819Z160), extracellular (arm) | ATP + H2O + Phosphatidylglycerophosphate (1-(9Z)-octadecenoyl,2-hexadecanoyl, 18:1(9Z)/16:0) -> pmet_PGP1819Z160t | cytosol | - | A0A2K3D560 or A0A2K3D566 or A0A2K3CT80 or A0A2K3CT86 | -
Aminophospholipid translocase (pgp1819Z160), extracellular (No1) | 3.3307e-06 prot_A0A2K3D560 [cytosol] + pmet_PGP1819Z160t [cytosol] -> ADP [cytosol] + H+ [cytosol] + Phosphatidylglycerophosphate (1-(9Z)-octadecenoyl,2-hexadecanoyl, 18:1(9Z)/16:0) [extra-organism] + Phosphate [cytosol] | several | - | A0A2K3D560 | -
Aminophospholipid translocase (pgp1819Z160), extracellular (No2) | 3.3307e-06 prot_A0A2K3D566 [cytosol] + pmet_PGP1819Z160t [cytosol] -> ADP [cytosol] + H+ [cytosol] + Phosphatidylglycerophosphate (1-(9Z)-octadecenoyl,2-hexadecanoyl, 18:1(9Z)/16:0) [extra-organism] + Phosphate [cytosol] | several | - | A0A2K3D566 | -
Aminophospholipid translocase (pgp1819Z160), extracellular (No3) | 3.3307e-06 prot_A0A2K3CT80 [cytosol] + pmet_PGP1819Z160t [cytosol] -> ADP [cytosol] + H+ [cytosol] + Phosphatidylglycerophosphate (1-(9Z)-octadecenoyl,2-hexadecanoyl, 18:1(9Z)/16:0) [extra-organism] + Phosphate [cytosol] | several | - | A0A2K3CT80 | -
Aminophospholipid translocase (pgp1819Z160), extracellular (No4) | 3.3307e-06 prot_A0A2K3CT86 [cytosol] + pmet_PGP1819Z160t [cytosol] -> ADP [cytosol] + H+ [cytosol] + Phosphatidylglycerophosphate (1-(9Z)-octadecenoyl,2-hexadecanoyl, 18:1(9Z)/16:0) [extra-organism] + Phosphate [cytosol] | several | - | A0A2K3CT86 | -
nucleobase transport, fluorouracil (extracellular) | 5-Fluorouracil [extra-organism] -> 5-Fluorouracil [cytosol] | several | - | A8IB03 or A0A2K3DAL8 or A8II76 or A8II65 or A0A2K3DRD9 or A0A2K3D7X3 or A0A2K3CNK1 | -
nucleobase transport, fluorouracil (extracellular) (reversible) | 5-Fluorouracil [cytosol] -> 5-Fluorouracil [extra-organism] | several | - | A8IB03 or A0A2K3DAL8 or A8II76 or A8II65 or A0A2K3DRD9 or A0A2K3D7X3 or A0A2K3CNK1 | -
5-Formyltetrahydrofolate uptake carrier, plasma membrane | 5-Formyltetrahydrofolate [extra-organism] + H+ [extra-organism] -> 5-Formyltetrahydrofolate [cytosol] + H+ [cytosol] | several | - | A0A2K3E5B8 | -
5-Formyltetrahydrofolate uptake carrier, plasma membrane (reversible) | 5-Formyltetrahydrofolate [cytosol] + H+ [cytosol] -> 5-Formyltetrahydrofolate [extra-organism] + H+ [extra-organism] | several | - | A0A2K3E5B8 | -
nucleobase transport, 6-mercaptopurine (extracellular) | 6-Mercaptopurine [extra-organism] -> 6-Mercaptopurine [cytosol] | several | - | A8IB03 or A0A2K3DAL8 or A8II76 or A8II65 or A0A2K3DRD9 or A0A2K3D7X3 or A0A2K3CNK1 | -
nucleobase transport, 6-mercaptopurine (extracellular) (reversible) | 6-Mercaptopurine [cytosol] -> 6-Mercaptopurine [extra-organism] | several | - | A8IB03 or A0A2K3DAL8 or A8II76 or A8II65 or A0A2K3DRD9 or A0A2K3D7X3 or A0A2K3CNK1 | -
acetate transport in via proton symport | Acetate [extra-organism] -> Acetate [cytosol] | several | - | - | -
acetate transport in via proton symport (reversible) | Acetate [cytosol] -> Acetate [extra-organism] | several | - | - | -
adenine transport via diffusion | Adenine [extra-organism] -> Adenine [cytosol] | several | - | - | -
adenine transport via diffusion (reversible) | Adenine [cytosol] -> Adenine [extra-organism] | several | - | - | -
acetamide transport, extracellular | acetamide [extra-organism] -> acetamide [cytosol] | several | - | - | -
acetamide transport, extracellular  (reversible) | acetamide [cytosol] -> acetamide [extra-organism] | several | - | - | -
allantoin transport via diffusion | Allantoin [extra-organism] -> Allantoin [cytosol] | several | - | - | -
allantoin transport via diffusion (reversible) | Allantoin [cytosol] -> Allantoin [extra-organism] | several | - | - | -
allantoate transport via diffusion | Allantoate [extra-organism] -> Allantoate [cytosol] | several | - | - | -
allantoate transport via diffusion (reversible) | Allantoate [cytosol] -> Allantoate [extra-organism] | several | - | - | -
arginine transport, extracellular | L-Arginine [extra-organism] -> L-Arginine [cytosol] | several | - | - | -
arginine transport, extracellular (reversible) | L-Arginine [cytosol] -> L-Arginine [extra-organism] | several | - | - | -
citalopram transport (extracellular) | Citalopram [extra-organism] -> Citalopram [cytosol] | several | - | - | -
citalopram transport (extracellular) (reversible) | Citalopram [cytosol] -> Citalopram [extra-organism] | several | - | - | -
L-glutamine transport via diffusion | L-Glutamine [extra-organism] -> L-Glutamine [cytosol] | several | - | - | -
L-glutamine transport via diffusion (reversible) | L-Glutamine [cytosol] -> L-Glutamine [extra-organism] | several | - | - | -
glycolate transport via diffusion | Glycolate [extra-organism] -> Glycolate [cytosol] | several | - | - | -
glycolate transport via diffusion (reversible) | Glycolate [cytosol] -> Glycolate [extra-organism] | several | - | - | -
guanine transport via diffusion | Guanine [extra-organism] -> Guanine [cytosol] | several | - | - | -
guanine transport via diffusion (reversible) | Guanine [cytosol] -> Guanine [extra-organism] | several | - | - | -
Amino acid transporter (his-L), extracellular | H+ [extra-organism] + L-Histidine [extra-organism] -> H+ [cytosol] + L-Histidine [cytosol] | several | - | A0A2K3E7E3 or A0A2K3E7D3 or A0A2K3DJT0 | -
Amino acid transporter (his-L), extracellular (reversible) | H+ [cytosol] + L-Histidine [cytosol] -> H+ [extra-organism] + L-Histidine [extra-organism] | several | - | A0A2K3E7E3 or A0A2K3E7D3 or A0A2K3DJT0 | -
hypoxanthine transport via diffusion | Hypoxanthine [extra-organism] -> Hypoxanthine [cytosol] | several | - | - | -
hypoxanthine transport via diffusion (reversible) | Hypoxanthine [cytosol] -> Hypoxanthine [extra-organism] | several | - | - | -
L-leucine transport via diffusion | L-Leucine [extra-organism] -> L-Leucine [cytosol] | several | - | - | -
L-leucine transport via diffusion (reversible) | L-Leucine [cytosol] -> L-Leucine [extra-organism] | several | - | - | -
lidocaine transport (extracellular) | Lidocaine [extra-organism] -> Lidocaine [cytosol] | several | - | - | -
lidocaine transport (extracellular) (reversible) | Lidocaine [cytosol] -> Lidocaine [extra-organism] | several | - | - | -
monoethylglycinexylidide transport (extracellular) | Monoethylglycinexylidide [extra-organism] -> Monoethylglycinexylidide [cytosol] | several | - | - | -
monoethylglycinexylidide transport (extracellular) (reversible) | Monoethylglycinexylidide [cytosol] -> Monoethylglycinexylidide [extra-organism] | several | - | - | -
Divalent cation (Mg2+) transport system, extracellular | Magnesium [extra-organism] -> Magnesium [cytosol] | several | - | A0A2K3CZ59 | -
Divalent cation (Mg2+) transport system, extracellular (reversible) | Magnesium [cytosol] -> Magnesium [extra-organism] | several | - | A0A2K3CZ59 | -
nitrite transport, extracellular | Nitrite [extra-organism] -> Nitrite [cytosol] | several | - | A0A2K3E302 or A0A2K3DD68 or A0A2K3DFK5 | -
nitrite transport, extracellular (reversible) | Nitrite [cytosol] -> Nitrite [extra-organism] | several | - | A0A2K3E302 or A0A2K3DD68 or A0A2K3DFK5 | -
nitrate transport, extracellular | Nitrate [extra-organism] -> Nitrate [cytosol] | several | - | A0A2K3E302 or A0A2K3DD68 or A0A2K3DFK5 | -
nitrate transport, extracellular (reversible) | Nitrate [cytosol] -> Nitrate [extra-organism] | several | - | A0A2K3E302 or A0A2K3DD68 or A0A2K3DFK5 | -
ornithine transport via diffusion | L-Ornithine [extra-organism] -> L-Ornithine [cytosol] | several | - | - | -
ornithine transport via diffusion (reversible) | L-Ornithine [cytosol] -> L-Ornithine [extra-organism] | several | - | - | -
D-ribose transport via diffusion | D-Ribose [extra-organism] -> D-Ribose [cytosol] | several | - | - | -
D-ribose transport via diffusion (reversible) | D-Ribose [cytosol] -> D-Ribose [extra-organism] | several | - | - | -
Selenite transport via diffusion, cytosol | Selenite [extra-organism] -> Selenite [cytosol] | several | - | - | -
Selenite transport via diffusion, cytosol (reversible) | Selenite [cytosol] -> Selenite [extra-organism] | several | - | - | -
Sulfate:Na+ symporter, extracellular | Sodium [extra-organism] + Sulfate [extra-organism] -> Sodium [cytosol] + Sulfate [cytosol] | several | - | (A0A2K3DWD3 and A0A2K3DAS0) or (A0A2K3DWD3 and A0A2K3DAS1) or (A0A2K3DWD3 and A0A2K3D361) | -
Sulfate:Na+ symporter, extracellular (reversible) | Sodium [cytosol] + Sulfate [cytosol] -> Sodium [extra-organism] + Sulfate [extra-organism] | several | - | (A0A2K3DWD3 and A0A2K3DAS0) or (A0A2K3DWD3 and A0A2K3DAS1) or (A0A2K3DWD3 and A0A2K3D361) | -
sulfate transport, extracellular | H+ [extra-organism] + Sulfate [extra-organism] -> H+ [cytosol] + Sulfate [cytosol] | several | - | A0A2K3CQF7 | -
sulfate transport, extracellular (reversible) | H+ [cytosol] + Sulfate [cytosol] -> H+ [extra-organism] + Sulfate [extra-organism] | several | - | A0A2K3CQF7 | -
succinate transport via diffusion | Succinate [extra-organism] -> Succinate [cytosol] | several | - | - | -
succinate transport via diffusion (reversible) | Succinate [cytosol] -> Succinate [extra-organism] | several | - | - | -
nucleobase transport, tegafur (extracellular) | Tegafur [extra-organism] -> Tegafur [cytosol] | several | - | A8IB03 or A0A2K3DAL8 or A8II76 or A8II65 or A0A2K3DRD9 or A0A2K3D7X3 or A0A2K3CNK1 | -
nucleobase transport, tegafur (extracellular) (reversible) | Tegafur [cytosol] -> Tegafur [extra-organism] | several | - | A8IB03 or A0A2K3DAL8 or A8II76 or A8II65 or A0A2K3DRD9 or A0A2K3D7X3 or A0A2K3CNK1 | -
nucleobase transport, thioguanine (extracellular) | Thioguanine [extra-organism] -> Thioguanine [cytosol] | several | - | A8IB03 or A0A2K3DAL8 or A8II76 or A8II65 or A0A2K3DRD9 or A0A2K3D7X3 or A0A2K3CNK1 | -
nucleobase transport, thioguanine (extracellular) (reversible) | Thioguanine [cytosol] -> Thioguanine [extra-organism] | several | - | A8IB03 or A0A2K3DAL8 or A8II76 or A8II65 or A0A2K3DRD9 or A0A2K3D7X3 or A0A2K3CNK1 | -
Thiosulfate transport, extracellular | Thiosulfate [extra-organism] -> Thiosulfate [cytosol] | several | - | - | -
Thiosulfate transport, extracellular (reversible) | Thiosulfate [cytosol] -> Thiosulfate [extra-organism] | several | - | - | -
Urate permease | H+ [extra-organism] + Urate [extra-organism] -> H+ [cytosol] + Urate [cytosol] | several | - | A8IB03 or A0A2K3DAL8 or A8II76 or A8II65 | -
Urate permease (reversible) | H+ [cytosol] + Urate [cytosol] -> H+ [extra-organism] + Urate [extra-organism] | several | - | A8IB03 or A0A2K3DAL8 or A8II76 or A8II65 | -
Urea active transporter, extracellular | Sodium [extra-organism] + Urea [extra-organism] -> Sodium [cytosol] + Urea [cytosol] | several | - | A0A2K3CP57 or A0A2K3DGH3 or A8JGG7 | -
Urea active transporter, extracellular (reversible) | Sodium [cytosol] + Urea [cytosol] -> Sodium [extra-organism] + Urea [extra-organism] | several | - | A0A2K3CP57 or A0A2K3DGH3 or A8JGG7 | -
Ascorbate:Na+ symporter, extracellular | Ascorbate [extra-organism] + Sodium [extra-organism] -> Ascorbate [cytosol] + Sodium [cytosol] | several | - | A0A2K3CQ07 | -
Ascorbate:Na+ symporter, extracellular (reversible) | Ascorbate [cytosol] + Sodium [cytosol] -> Ascorbate [extra-organism] + Sodium [extra-organism] | several | - | A0A2K3CQ07 | -
Xanthine:Na+ symporter, extracellular | Sodium [extra-organism] + Xanthine [extra-organism] -> Sodium [cytosol] + Xanthine [cytosol] | several | - | A0A2K3CQ07 | -
Xanthine:Na+ symporter, extracellular (reversible) | Sodium [cytosol] + Xanthine [cytosol] -> Sodium [extra-organism] + Xanthine [extra-organism] | several | - | A0A2K3CQ07 | -
Uracil:Na+ symporter, extracellular | Sodium [extra-organism] + Uracil [extra-organism] -> Sodium [cytosol] + Uracil [cytosol] | several | - | A0A2K3DWD3 | -
Uracil:Na+ symporter, extracellular (reversible) | Sodium [cytosol] + Uracil [cytosol] -> Sodium [extra-organism] + Uracil [extra-organism] | several | - | A0A2K3DWD3 | -
Methanol transport via diffusion, mitochondria | Methanol [mitochondria] -> Methanol [cytosol] | several | - | - | -
Methanol transport via diffusion, mitochondria (reversible) | Methanol [cytosol] -> Methanol [mitochondria] | several | - | - | -
Methanol transport via diffusion (reversible) | Methanol [cytosol] -> Methanol [extra-organism] | several | - | - | -
Methanol transport via diffusion | Methanol [extra-organism] -> Methanol [cytosol] | several | - | - | -
Nicotinamide mononucleotide transport | Nicotinamide mononucleotide [extra-organism] -> Nicotinamide mononucleotide [cytosol] | several | - | - | -
Nicotinamide mononucleotide transport (reversible) | Nicotinamide mononucleotide [cytosol] -> Nicotinamide mononucleotide [extra-organism] | several | - | - | -
Nicotinamide transport | Nicotinamide [extra-organism] -> Nicotinamide [cytosol] | several | - | - | -
Nicotinamide transport (reversible) | Nicotinamide [cytosol] -> Nicotinamide [extra-organism] | several | - | - | -
Thiamine mononucleotide transport | Thiamine [extra-organism] -> Thiamine [cytosol] | several | - | - | -
Thiamine mononucleotide transport (reversible) | Thiamine [cytosol] -> Thiamine [extra-organism] | several | - | - | -
Carbon monoxide transport, extracellular | Carbon monoxide [extra-organism] -> Carbon monoxide [cytosol] | several | - | - | -
Carbon monoxide transport, extracellular (reversible) | Carbon monoxide [cytosol] -> Carbon monoxide [extra-organism] | several | - | - | -